UMP biosynthesis III in [Clostridium] innocuum
Subsystem of I46 (AGStecher/OMM12-Resource), a genome-scale metabolic model of [Clostridium] innocuum. It holds 8 reactions and 8 genes.

1. hydrogen-carbonate:L-glutamine amido-ligase (ADP-forming, carbamate-phosphorylating) (rxn00414_c0), EC 6.3.5.5, 2.7.2.9
   H2O + 2 ATP + L-Glutamine + H2CO3 => Phosphate + 2 H+ + 2 ADP + L-Glutamate + Carbamoylphosphate  (cytosol)
   Genes: (QQR25983_1 or QQR25989_1) and (QQR25984_1 or QQR25990_1)

2. Carbamoyl-phosphate:L-aspartate carbamoyltransferase (rxn01018_c0), EC 2.1.3.2
   Carbamoylphosphate + L-Aspartate <=> Phosphate + H+ + N-Carbamoyl-L-aspartate  (cytosol)

3. (S)-Dihydroorotate amidohydrolase (rxn01465_c0), EC 3.5.2.3
   H2O + S-Dihydroorotate <=> H+ + N-Carbamoyl-L-aspartate  (cytosol)
   Genes: QQR25982_1

4. (S)-dihydroorotate:NAD+ oxidoreductase (rxn01361_c0), EC 1.3.1.14
   NAD + S-Dihydroorotate => H+ + NADH + Orotate  (cytosol)
   Genes: QQR25986_1

5. Orotidine-5'-phosphate:diphosphate phospho-alpha-D-ribosyl-transferase (rxn01362_c0), EC 2.4.2.10
   PRPP + Orotate => PPi + H+ + Orotidylic acid  (cytosol)
   Genes: QQR25988_1

6. orotidine-5'-phosphate carboxy-lyase (UMP-forming) (rxn00710_c0), EC 4.1.1.23
   H+ + Orotidylic acid => CO2 + UMP  (cytosol)
   Genes: QQR25987_1

7. rxn07456 (rxn07456_c0), EC 6.3.5.5, 2.7.2.9
   NH3 + 2 ATP + H2CO3 => Phosphate + 2 H+ + 2 ADP + Carbamoylphosphate  (cytosol)
   Genes: (QQR25983_1 or QQR25989_1) and (QQR25984_1 or QQR25990_1)

8. 5-fluorouridine monophosphate:diphosphate phospho-alpha-D-ribosyl-transferase (rxn11759_c0), EC 2.4.2.10
   PRPP + 5-FU => PPi + 5-Fluorouridine monophosphate  (cytosol)
   Genes: QQR25988_1